Phosphate and sulfur in an organism or community that the file does not name
Subsystem of iHQW-TK (6) (AlCenme1/SM-GSMM-H.walsbyi), a genome-scale metabolic model of an organism or community that the file does not name. It holds 3 reactions.
The model file names no subsystems; reactions are grouped by the subsystem or pathway that their identifiers have in BiGG, VMH, KEGG or MetaCyc, so a group may be only a fragment of its pathway.

reaction | equation | compartment | EC | gene rule | PMID
FMN dependent monooxygenase  hexanesulfonate | Flavin mononucleotide reduced C17H21N4O9P + Hexanesulfonate + O2 → FMN C17H19N4O9P + H2O + H+ + Hexanal + Sulfite | cytosol | - | - | -
FMN dependent monooxygenase  taurine | Flavin mononucleotide reduced C17H21N4O9P + O2 + Taurine → Aminoacetaldehyde C2H5NO + FMN C17H19N4O9P + H2O + H+ + Sulfite | cytosol | - | - | -
FmnRD dependent monooxygenase  methanesulfonate | Flavin mononucleotide reduced C17H21N4O9P + Methanesulfonate + O2 → Formaldehyde + FMN C17H19N4O9P + H2O + H+ + Sulfite | cytosol | - | - | -